One subsystem of Pseudomonas_aeruginosa_RSW15_SEED_model (liaochen1988/Source_code_for_Pseudomonas_Metabolomics_Paper), a genome-scale metabolic model of Pseudomonas aeruginosa: 7 reactions and 10 genes.
The model file names no subsystems; reactions are grouped by the subsystem or pathway that their identifiers have in BiGG, VMH, KEGG or MetaCyc, so a group may be only a fragment of its pathway.

1. chenodeoxycholoyltaurine amidohydrolase, EC 3.5.1.24, 3.5.1.74
   H2O + Taurochenodeoxycholate <-> Taurine + Chenodiol  (cytosol_0)
   Genes: fig|287.6645.peg.5760 or fig|287.6645.peg.4864 or fig|287.6645.peg.6439 or fig|287.6645.peg.6494

2. Taurocholate amidohydrolase, EC 3.5.1.24
   H2O + Taurocholate <-> Taurine + Cholate  (cytosol_0)
   Genes: fig|287.6645.peg.4864 or fig|287.6645.peg.6439 or fig|287.6645.peg.6494 or fig|287.6645.peg.5760

3. choloyl-CoA hydrolase, EC 3.1.2.27
   H2O + Choloyl-CoA <-> CoA + 2 H+ + Cholate  (cytosol_0)
   Genes: fig|287.6645.peg.4930

4. Glycocholate amidohydrolase, EC 3.5.1.24
   H2O + Glycocholate <-> Glycine + Cholate  (cytosol_0)
   Genes: fig|287.6645.peg.4864 or fig|287.6645.peg.6494 or fig|287.6645.peg.6439 or fig|287.6645.peg.5760

5. Glycochenodeoxycholate amidohydrolase, EC 3.5.1.24
   H2O + Glycochenodeoxycholate <-> Glycine + Chenodiol  (cytosol_0)
   Genes: fig|287.6645.peg.5760 or fig|287.6645.peg.6494 or fig|287.6645.peg.6439 or fig|287.6645.peg.4864

6. 3alpha 7alpha 12alpha 24 tetrahydroxy 5beta cholestanoyl CoA NAD oxidoreductase, EC 1.1.1.35
   NAD + 3alpha,7alpha,12alpha,24-Tetrahydroxy-5beta-cholestanoyl-CoA <-> NADH + H+ + 3alpha,7alpha,12alpha-Trihydroxy-5beta-24-oxocholestanoyl-CoA  (cytosol_0)
   Genes: fig|287.6645.peg.2131 or fig|287.6645.peg.4010 or fig|287.6645.peg.6101 or fig|287.6645.peg.2975 or fig|287.6645.peg.3897

7. 3alpha 7alpha 24 trihydroxy 5beta cholestanoyl CoA NAD oxidoreductase, EC 1.1.1.35
   NAD + 3alpha,7alpha,24-Trihydroxy-5beta-cholestanoyl-CoA <-> NADH + H+ + 3alpha,7alpha-Dihydroxy-5beta-24-oxocholestanoyl-CoA  (cytosol_0)
   Genes: fig|287.6645.peg.4010 or fig|287.6645.peg.2975 or fig|287.6645.peg.6101 or fig|287.6645.peg.3897 or fig|287.6645.peg.2131

Genes: fig|287.6645.peg.5760, fig|287.6645.peg.4864, fig|287.6645.peg.6439, fig|287.6645.peg.6494, fig|287.6645.peg.4930, fig|287.6645.peg.2131, fig|287.6645.peg.4010, fig|287.6645.peg.6101, fig|287.6645.peg.2975, fig|287.6645.peg.3897

Subsystem: Primary bile acid biosynthesis